GCA_000742135.1 (dienerlab/2026_strain_course): m-cresol degradation
Organism: an organism or community that the file does not name
14 reactions and 24 genes.

reaction | equation | compartment | EC | gene rule | PMID
rxn00958_c0: 4-Hydroxybenzaldehyde:NADP+ oxidoreductase | H2O + NADP + p-Hydroxybenzaldehyde <-> 2 H+ + NADPH + 4-Hydroxybenzoate | cytosol | 1.2.1.96 | KN046818_1_1027 or KN046818_1_1071 or KN046818_1_1491 or KN046818_1_1497 or KN046818_1_1904 or KN046818_1_1952 or KN046818_1_2089 or KN046818_1_2340 or KN046818_1_2345 or KN046818_1_3190 or KN046818_1_3591 or KN046818_1_374 or KN046818_1_389 or KN046818_1_706 or KN046818_1_84 | -
rxn01293_c0: Aromatic alcohol:NAD+ oxidoreductase | NAD + Phenylcarbinol <-> H+ + NADH + Benzaldehyde | cytosol | 1.1.1.90 | KN046818_1_2368 | -
rxn01597_c0: cyclohexanol:NAD+ oxidoreductase | H+ + NADH + Cyclohexanone <-> NAD + Hexalin | cytosol | 1.1.1.90 | KN046818_1_2368 | -
rxn01902_c0: Phenylethylalcohol:NAD+ oxidoreductase | NAD + 2-phenylethanol <-> H+ + NADH + alpha-Tolualdehyde | cytosol | 1.1.1.1 | KN046818_1_1669 or KN046818_1_2272 or KN046818_1_2368 or KN046818_1_2375 or KN046818_1_2583 or KN046818_1_3068 or KN046818_1_3426 or KN046818_1_3820 or KN046818_1_4698 | -
rxn02996_c0: 4-Hydroxyphenylethanol:NAD+ oxidoreductase | NAD + Tyrosol <-> H+ + NADH + 4-Hydroxyphenylacetaldehyde | cytosol | 1.1.1.1 | KN046818_1_1669 or KN046818_1_2272 or KN046818_1_2368 or KN046818_1_2375 or KN046818_1_2583 or KN046818_1_3068 or KN046818_1_3426 or KN046818_1_3820 or KN046818_1_4698 | -
rxn03547_c0: p-Cumic alcohol:NAD+ oxidoreductase | NAD + p-Cumic alcohol <-> H+ + NADH + Cuminaldehyde | cytosol | 1.1.1.90 | KN046818_1_2368 | -
rxn03594_c0: 4-Methylbenzyl alcohol:NAD+ oxidoreductase | NAD + 4-Tolylcarbinol <-> H+ + NADH + p-Tolualdehyde | cytosol | 1.1.1.90 | KN046818_1_2368 | -
rxn03601_c0: p-Methylbenzaldehyde:NADP+ oxidoreductase | H2O + NADP + p-Tolualdehyde <-> 2 H+ + NADPH + Toluate | cytosol | 1.2.1.28 | KN046818_1_3190 or KN046818_1_3591 | -
rxn12782_c0: Benzaldehyde dehydrogenase | H2O + NAD + p-Tolualdehyde <-> 2 H+ + NADH + Toluate | cytosol | 1.2.1.28 | KN046818_1_3190 or KN046818_1_3591 | -
rxn03649_c0: Benzyl alcohol dehydrogenase | NAD + 3-methylbenzylalcohol <-> H+ + NADH + m-Tolualdehyde | cytosol | 1.1.1.90 | KN046818_1_2368 | -
rxn03935_c0: rxn03935 | H2O + NADP + m-Tolualdehyde <-> 2 H+ + NADPH + m-toluate | cytosol | 1.2.1.28 | KN046818_1_3190 or KN046818_1_3591 | -
rxn12781_c0: Benzaldehyde dehydrogenase | H2O + NAD + m-Tolualdehyde <-> 2 H+ + NADH + m-toluate | cytosol | 1.2.1.28 | KN046818_1_3190 or KN046818_1_3591 | -
rxn03650_c0: rxn03650 | NAD + 2-Methylbenzyl alcohol <-> H+ + NADH + o-Tolualdehyde | cytosol | 1.1.1.90 | KN046818_1_2368 | -
rxn03934_c0: rxn03934 | H2O + NADP + o-Tolualdehyde <-> 2 H+ + NADPH + o-Toluate | cytosol | 1.2.1.28 | KN046818_1_3190 or KN046818_1_3591 | -